Pyruvate metabolism in Thermoanaerobacter mathranii (strain DSM 11426 / CIP 108742 / A3)
Subsystem of Path2Models BMID000000141536, a genome-scale metabolic model of Thermoanaerobacter mathranii (strain DSM 11426 / CIP 108742 / A3). It holds 24 reactions and 25 genes.
The model assigns no subsystems; reactions are grouped by the KEGG pathway of their KEGG reaction, so a group may be only a fragment of its pathway. Arrows are two-way because the pipeline did not curate directions.

1. (S)-malate hydro-lyase (fumarate-forming), EC 4.2.1.2
   H2O + fumarate(2-) ⇌ (S)-malate  (intracellular)
   Genes: Tmath_0123 or Tmath_0124

2. (S)-malate:NAD+ oxidoreductase (decarboxylating), EC 1.1.1.38, 1.1.1.39, 1.1.1.40, 4.1.1.3
   NAD(+) + (S)-malate ⇌ NADH(2-) + CO(2) + pyruvate  (intracellular)
   Genes: Tmath_1962

3. oxaloacetate carboxy-lyase (pyruvate-forming), EC 1.1.1.38, 1.1.1.40, 4.1.1.-, 4.1.1.3
   H(+) + oxaloacetate ⇌ CO(2) + pyruvate  (intracellular)
   Genes: Tmath_1186

4. pyruvate:thiamin diphosphate acetaldehydetransferase (decarboxylating), EC 1.2.4.1, 2.2.1.6, 4.1.1.1
   H(+) + H(+) + pyruvate + Thiamine diphosphate ⇌ CO(2) + 2-Hydroxyethyl-ThPP  (intracellular)
   Genes: Tmath_0030 or Tmath_0037 or Tmath_0337 or Tmath_1495

5. R03270, EC 1.2.4.1
   H(+) + [Dihydrolipoyllysine-residue acetyltransferase] S-acetyldihydrolipoyllysine + Thiamine diphosphate ⇌ 2-Hydroxyethyl-ThPP + Enzyme N6-(lipoyl)lysine  (intracellular)
   Genes: Tmath_0337 or Tmath_1495

6. enzyme N6-(dihydrolipoyl)lysine:NAD+ oxidoreductase, EC 1.8.1.4
   H(+) + NADH(2-) + Enzyme N6-(lipoyl)lysine ⇌ dihydrolipoylprotein + NAD(+)  (intracellular)
   Genes: Tmath_0337 or Tmath_1495 or Tmath_1873 or Tmath_1874 or Tmath_1875 or Tmath_1876

7. acetyl-CoA:enzyme N6-(dihydrolipoyl)lysine S-acetyltransferase, EC 2.3.1.12
   dihydrolipoylprotein + acetyl-CoA(4-) ⇌ CoA + [Dihydrolipoyllysine-residue acetyltransferase] S-acetyldihydrolipoyllysine  (intracellular)
   Genes: Tmath_0337 or Tmath_1495

8. (S)-Lactate:NAD+ oxidoreductase, EC 1.1.1.27
   H(+) + NADH(2-) + pyruvate ⇌ (S)-lactate + NAD(+)  (intracellular)
   Genes: Tmath_0320

9. (S)-Lactate:ferricytochrome-c 2-oxidoreductase, EC 1.1.2.3
   2 H(+) + pyruvate + 2 ferrocytochrome c ⇌ (S)-lactate + 2 ferricytochrome c  (intracellular)
   Genes: Tmath_0320

10. (S)-Lactate:oxaloacetate oxidoreductase, EC 1.1.99.7
   pyruvate + (S)-malate ⇌ (S)-lactate + oxaloacetate  (intracellular)
   Genes: Tmath_0320

11. Pyruvate:carbon-dioxide ligase (ADP-forming), EC 6.4.1.1
   pyruvate + ATP + bicarbonate ⇌ H(+) + oxaloacetate + ADP + phosphate  (intracellular)
   Genes: Tmath_1186

12. acetaldehyde:NAD+ oxidoreductase (CoA-acetylating), EC 1.2.1.10
   H(+) + NADH(2-) + acetyl-CoA(4-) ⇌ CoA + acetaldehyde + NAD(+)  (intracellular)
   Genes: Tmath_2110

13. pyruvate:ferredoxin 2-oxidoreductase (CoA-acetylating), EC 1.2.7.-, 1.2.7.1
   H(+) + CO(2) + reduced ferredoxin + acetyl-CoA(4-) ⇌ CoA + oxidized ferredoxin + pyruvate  (intracellular)
   Genes: Tmath_0337 or Tmath_1495 or Tmath_0499 or Tmath_2023

14. ATP:pyruvate 2-O-phosphotransferase, EC 2.7.1.40
   pyruvate + ATP ⇌ H(+) + ADP + phosphoenolpyruvate  (intracellular)
   Genes: Tmath_1619 or Tmath_0771

15. ATP:pyruvate,phosphate phosphotransferase, EC 2.7.9.1
   pyruvate + ATP + phosphate ⇌ H(+) + diphosphate(3-) + AMP + phosphoenolpyruvate  (intracellular)
   Genes: Tmath_0972

16. NTP:pyruvate O2-phosphotransferase, EC 2.7.1.40
   pyruvate + ribonucleoside triphosphate ⇌ ribonucleoside diphosphate + phosphoenolpyruvate  (intracellular)
   Genes: Tmath_1619

17. ATP:pyruvate,water phosphotransferase, EC 2.7.9.2
   H2O + pyruvate + ATP ⇌ 2 H(+) + AMP + phosphoenolpyruvate + phosphate  (intracellular)
   Genes: Tmath_1619

18. diphosphate:acetate phosphotransferase, EC 2.7.2.12
   acetyl phosphate(2-) + phosphate ⇌ diphosphate(3-) + acetate  (intracellular)
   Genes: Tmath_1338

19. ATP:acetate phosphotransferase, EC 2.7.2.1, 2.7.2.15
   acetyl phosphate(2-) + ADP ⇌ acetate + ATP  (intracellular)
   Genes: Tmath_1338

20. Acetyl phosphate phosphohydrolase, EC 3.6.1.7
   H2O + acetyl phosphate(2-) ⇌ H(+) + acetate + phosphate  (intracellular)
   Genes: Tmath_1565

21. Acetyl-CoA:formate C-acetyltransferase, EC 1.97.1.4, 2.3.1.54
   CoA + pyruvate ⇌ acetyl-CoA(4-) + formate  (intracellular)
   Genes: Tmath_0337 or Tmath_1495

22. acetyl-CoA:3-methyl-2-oxobutanoate C-acetyltransferase (thioester-hydrolysing, carboxymethyl-forming), EC 2.3.3.13, 4.1.3.12
   H2O + acetyl-CoA(4-) + 3-methyl-2-oxobutanoate ⇌ H(+) + CoA + (2S)-2-isopropylmalate(2-)  (intracellular)
   Genes: Tmath_0032 or Tmath_1610

23. acetyl-CoA:2-oxoglutarate C-acetyltransferase (thioester-hydrolysing, carboxymethyl forming), EC 2.3.3.14, 4.1.3.21
   H2O + 2-oxoglutarate + acetyl-CoA(4-) ⇌ H(+) + (2R)-homocitrate + CoA  (intracellular)
   Genes: Tmath_0527

24. acetyl-CoA:phosphate acetyltransferase, EC 2.3.1.8
   CoA + acetyl phosphate(2-) ⇌ acetyl-CoA(4-) + phosphate  (intracellular)
   Genes: Tmath_1339

Genes: Tmath_0320, Tmath_1619, Tmath_0771, Tmath_0337, Tmath_1495, Tmath_1873, Tmath_1874, Tmath_1875, Tmath_1876, Tmath_0123, Tmath_0124, Tmath_0032, Tmath_1610, Tmath_0527, Tmath_1339, Tmath_1338, Tmath_0972, Tmath_1186, Tmath_1962, Tmath_2110, Tmath_1565, Tmath_0030, Tmath_0037, Tmath_0499, Tmath_2023